Organism: Rattus norvegicus
Category: Metabolite Pathway / Metabolic

Description:
A triglyceride (TG, triacylglycerol, TAG, or triacylglyceride) is an ester derived from glycerol and three fatty acids. Triglycerides are the main constituents of body fat in humans and other animals, as well as vegetable fat. They are also present in the blood to enable the bidirectional transference of adipose fat and blood glucose from the liver, and are a major component of human skin oils (Wikipedia). De novo biosynthesis of triglycerides is also known as the phosphatidic acid pathway, and it is mainly associated with the liver and adipose tissue. All membrane-localized enzymes are coloured dark green in the image. First, dihydroxyacetone phosphate (or glycerone phosphate) from glycolysis is used by the cytosolic enzyme glycerol-3-phosphate dehydrogenase [NAD(+)] to synthesize sn-glycerol 3-phosphate. Second, the mitochondrial outer membrane enzyme glycerol-3-phosphate acyltransferase esterifies an acyl-group to the sn-1 position of sn-glycerol 3-phosphate to form 1-acyl-sn-glycerol 3-phosphate (lysophosphatidic acid or LPA). The next three steps are localized to the endoplasmic reticulum membrane. The enzyme 1-acyl-sn-glycerol-3-phosphate acyltransferase converts LPA into phosphatidic acid (1,2-diacyl-sn-glycerol 3-phosphate) by esterifying an acyl-group to the sn-2 position of the glycerol backbone. Next, magnesium-dependent phosphatidate phosphatase catalyzes the conversion of phosphatidic acid into diacylglycerol. Last, the enzyme diacylglycerol O-acyltransferase synthesizes triacylglycerol from diacylglycerol and a fatty acyl-CoA.

Steps:
1. NADH + Dihydroxyacetone phosphate + Hydrogen Ion => NAD + Glycerol 3-phosphate; catalysed by Glycerol-3-phosphate dehydrogenase [NAD(+)], cytoplasmic (Gpd1l)
2. Tetradecanoyl-CoA + Glycerol 3-phosphate => Coenzyme A + LPA(14:0/0:0); catalysed by Glycerol-3-phosphate acyltransferase 2, mitochondrial (Gpat2)
3. Transport: LPA(14:0/0:0) [Mitochondrial Outer Membrane] => LPA(14:0/0:0) [Endoplasmic Reticulum Membrane]
4. Dihomo-gamma-Linolenoyl-CoA + LPA(14:0/0:0) => Coenzyme A + PA(14:0/20:3(8Z,11Z,14Z)); catalysed by 1-acylglycerol-3-phosphate O-acyltransferase 1
5. Water + PA(14:0/20:3(8Z,11Z,14Z)) => DG(14:0/20:3(8Z,11Z,14Z)/0:0) + Phosphate; catalysed by Lipin 2
6. DG(14:0/20:3(8Z,11Z,14Z)/0:0) + Arachidonyl-CoA => Coenzyme A + TG(14:0/20:3(8Z,11Z,14Z)/20:4(5Z,8Z,11Z,14Z)); catalysed by Diacylglycerol O-acyltransferase (Dgat1)

Linked pathways:
Glycolysis via Dihydroxyacetone phosphate

Proteins:
Glycerol-3-phosphate dehydrogenase [NAD(+)] (Gpd1l, D3ZAP9); Glycerol-3-phosphate acyltransferase 2, mitochondrial (Gpat2, D3ZI76); 1-acylglycerol-3-phosphate O-acyltransferase 1; Lipin 2; Diacylglycerol O-acyltransferase 1 (Dgat1, Q9ERM3)

Metabolites:
Arachidonyl-CoA; Coenzyme A; DG(14:0/20:3(8Z,11Z,14Z)/0:0); Dihomo-gamma-Linolenoyl-CoA; Dihydroxyacetone phosphate; Glycerol 3-phosphate; Hydrogen Ion; LPA(14:0/0:0); NAD; NADH; PA(14:0/20:3(8Z,11Z,14Z)); Phosphate; TG(14:0/20:3(8Z,11Z,14Z)/20:4(5Z,8Z,11Z,14Z)); Tetradecanoyl-CoA; Water

References:
PMID 15057822, PMID 22673903

Pathway: De Novo Triacylglycerol Biosynthesis TG(14:0/20:3(8Z,11Z,14Z)/20:4(5Z,8Z,11Z,14Z)) (SMP0088260, PW089279)